One subsystem of Stanieria-Cyanosphaera (paromita98/RECONSTRUCTION-OF-GENOME-SCALE-METABOLIC-MODEL), a genome-scale metabolic model of Stanieria cyanosphaera: 5 reactions and 3 genes.

- H+ + NADH + Maleylacetate -> NAD + 3-Oxoadipate in the cytosol. 3-oxoadipate:NAD+ oxidoreductase (EC 1.3.1.32), encoded by NC_019748_1_2866264_2867790 or NC_019748_1_561529_562899.
- H+ + NADPH + Maleylacetate -> NADP + 3-Oxoadipate in the cytosol. 3-oxoadipate:NADP+ oxidoreductase (EC 1.3.1.32), encoded by NC_019748_1_2866264_2867790 or NC_019748_1_561529_562899.
- H2O + NAD + Vanillin -> 2 H+ + NADH + Vanillate in the cytosol. vanillin:NAD oxidoreductase (EC 1.2.1.67), encoded by NC_019748_1_2866411_2867820.
- H2O + NAD + Protocatechualdehyde <-> H+ + NADH + Protocatechuate in the cytosol. Vanillin: NAD oxidoreductase (34dhbald) (EC 1.2.1.67), encoded by NC_019748_1_2866411_2867820.
- H+ + NADH + 5-Methylmaleylacetate -> NAD + 2-Methyl-3-oxoadipate in the cytosol. maleylacetate reductase (EC 1.3.1.32), encoded by NC_019748_1_2866264_2867790 or NC_019748_1_561529_562899.

Subsystem: pinoresinol degradation